Pentose phosphate pathway in an organism or community that the file does not name
Subsystem of Cylindrospermopsis_SEED_model (TZhang-ui/cyanobacteria-thermal-boundaries), a genome-scale metabolic model of an organism or community that the file does not name. It holds 13 reactions and 19 genes.
The model file names no subsystems; reactions are grouped by the subsystem or pathway that their identifiers have in BiGG, VMH, KEGG or MetaCyc, so a group may be only a fragment of its pathway.

reaction | equation | compartment | EC | gene rule | PMID
rxn03884_c0: 2 dehydro 3 deoxy D gluconate 6 phosphate D glyceraldehyde 3 phosphate lyase | 2-Keto-3-deoxy-6-phosphogluconate ⇌ Pyruvate + Glyceraldehyde3-phosphate | cytosol_0 | 4.1.2.-, 4.1.2.14 | HGD76_22500 and HGD76_22500 | -
rxn01333_c0: sedoheptulose 7 phosphate D glyceraldehyde 3 phosphate glyceronetransferase | Glyceraldehyde3-phosphate + Sedoheptulose7-phosphate ⇌ D-fructose-6-phosphate + D-Erythrose4-phosphate | cytosol_0 | 2.2.1.2 | HGD76_22735 or HGD76_16505 | -
rxn00784_c0: 2 deoxy D ribose 5 phosphate acetaldehyde lyase D glyceraldehyde 3 phosphate forming | deoxyribose-5-phosphate ⇌ Acetaldehyde + Glyceraldehyde3-phosphate | cytosol_0 | 4.1.2.4 | HGD76_06805 | -
rxn01200_c0: Sedoheptulose 7 phosphate D glyceraldehyde 3 phosphate glycolaldehyde transferase | Glyceraldehyde3-phosphate + Sedoheptulose7-phosphate ⇌ ribose-5-phosphate + D-Xylulose5-phosphate | cytosol_0 | 2.2.1.1 | HGD76_05970 or HGD76_03960 or HGD76_02780 | -
rxn00772_c0: ATP:D-ribose 5-phosphotransferase | ATP + D-Ribose ⇌ ADP + H+ + ribose-5-phosphate | cytosol_0 | 2.7.1.15 | HGD76_04680 | -
rxn00770_c0: ATP D ribose 5 phosphate diphosphotransferase | ATP + ribose-5-phosphate ⇌ AMP + H+ + PRPP | cytosol_0 | 2.7.6.1 | HGD76_08330 | -
rxn00778_c0: D-Ribose 1,5-phosphomutase | Ribose 1-phosphate ⇌ ribose-5-phosphate | cytosol_0 | 5.4.2.2, 5.4.2.7 | HGD76_13075 | -
rxn01116_c0: D-Ribulose-5-phosphate 3-epimerase | D-Ribulose5-phosphate ⇌ D-Xylulose5-phosphate | cytosol_0 | 5.1.3.1 | HGD76_04075 or (HGD76_19920 or HGD76_07970) | -
rxn01187_c0: D Xylulose 5 phosphate D glyceraldehyde 3 phosphate lyase adding phosphate acetyl phosphate forming | Phosphate + D-Xylulose5-phosphate → H2O + Glyceraldehyde3-phosphate + Acetylphosphate | cytosol_0 | 4.1.2.22, 4.1.2.9 | HGD76_03570 or (HGD76_18210 or HGD76_18285) | -
rxn01987_c0: Deoxyribokinase | ADP + H+ + deoxyribose-5-phosphate ⇌ ATP + Thyminose | cytosol_0 | 2.7.1.15 | HGD76_04680 | -
rxn01975_c0: beta-D-Glucose-6-phosphate:NADP+ 1-oxoreductase | NADP + beta-D-Glucose 6-phosphate ⇌ NADPH + H+ + 6-phospho-D-glucono-1-5-lactone | cytosol_0 | 1.1.1.49 | HGD76_09800 | -
rxn01476_c0: 6-Phospho-D-glucono-1,5-lactone lactonohydrolase | H2O + 6-phospho-D-glucono-1-5-lactone → H+ + 6-Phospho-D-gluconate | cytosol_0 | 3.1.1.31 | HGD76_02805 | -
rxn01115_c0: 6-Phospho-D-gluconate:NADP+ 2-oxidoreductase (decarboxylating) | NADP + 6-Phospho-D-gluconate → NADPH + CO2 + D-Ribulose5-phosphate | cytosol_0 | 1.1.1.351, 1.1.1.44 | HGD76_18075 | -